One subsystem of AGORA2 Enterococcus saccharolyticus DSM8903, a genome-scale metabolic model of Enterococcus saccharolyticus DSM8903, version 2.01: 3 reactions and 4 genes.

- crotonoyl-CoA(4-) + proton + Nicotinamide adenine dinucleotide - reduced ⇌ Butanoyl-CoA + Nicotinamide adenine dinucleotide in the cytosol. acyl-CoA dehydrogenase (butanoyl-CoA) (EC 1.3.8.1), encoded by g.1031.peg.1967.
- proton + trans-Hex-2-enoyl-CoA + Nicotinamide adenine dinucleotide - reduced ⇌ Hexanoyl-CoA (n-C6:0CoA) + Nicotinamide adenine dinucleotide in the cytosol. acyl-CoA dehydrogenase (hexanoyl-CoA) (EC 1.3.8.1), encoded by g.1031.peg.1967.
- (R)-Acetoin + Coenzyme A + Nicotinamide adenine dinucleotide ⇌ Acetaldehyde + Acetyl-CoA + proton + Nicotinamide adenine dinucleotide - reduced in the cytosol. acetoin dehydrogenase complex (EC 2.3.1.190), encoded by g.1031.peg.2522 and g.1031.peg.2760 and g.1031.peg.2258 and g.1031.peg.2522.

Genes: g.1031.peg.1967, g.1031.peg.2522, g.1031.peg.2760, g.1031.peg.2258

Subsystem: Butanoate metabolism